Transport, periplasmatic in Shigella dysenteriae CDC 74 1112 (part 2 of 6)
Subsystem of AGORA2 Shigella dysenteriae CDC 74 1112, a genome-scale metabolic model of Shigella dysenteriae CDC 74 1112, version 2.01. It holds 1024 reactions.

reaction | equation | compartment | EC | gene rule | PMID
ADOCBLabcpp: Adenosylcobalamin transport via ABC system, periplasmatic | Adenosylcobalamin [periplasm] + ATP [cytosol] + Water [cytosol] → Adenosylcobalamin [cytosol] + ADP [cytosol] + proton [cytosol] + hydrogenphosphate [cytosol] | several | - | - | -
AKGtex: 2-Oxoglutarate diffusion extracellular to periplasm | 2-Oxoglutarate [extracellular space] ⇌ 2-Oxoglutarate [periplasm] | several | - | - | -
AKGt2rpp: 2-oxoglutarate reversible transport via symport, periplasmatic | 2-Oxoglutarate [periplasm] + proton [periplasm] ⇌ 2-Oxoglutarate [cytosol] + proton [cytosol] | several | - | - | -
ALAASPtex: L-alanyl-L-aspartate diffusion extracellular to periplasm | L-alanyl-L-aspartate [extracellular space] ⇌ L-alanyl-L-aspartate [periplasm] | several | - | - | -
ALAASPabcpp: L-alanyl-L-aspartate transport via ABC system, periplasmatic | L-alanyl-L-aspartate [periplasm] + ATP [cytosol] + Water [cytosol] → ADP [cytosol] + L-alanyl-L-aspartate [cytosol] + proton [cytosol] + hydrogenphosphate [cytosol] | several | - | - | -
ALAGLNtex: L-alanyl-L-glutamine diffusion extracellular to periplasm | L-alanyl-L-glutamine [extracellular space] ⇌ L-alanyl-L-glutamine [periplasm] | several | - | - | -
ALAGLNabcpp: L-alanyl-L-glutamine transport via ABC system, periplasmatic | L-alanyl-L-glutamine [periplasm] + ATP [cytosol] + Water [cytosol] → ADP [cytosol] + L-alanyl-L-glutamine [cytosol] + proton [cytosol] + hydrogenphosphate [cytosol] | several | - | - | -
ALAGLUtex: L-alanyl-L-glutamate diffusion extracellular to periplasm | L-alanyl-L-glutamate [extracellular space] ⇌ L-alanyl-L-glutamate [periplasm] | several | - | - | -
ALAGLUabcpp: L-alanyl-L-glutamate transport via ABC system, periplasmatic | L-alanyl-L-glutamate [periplasm] + ATP [cytosol] + Water [cytosol] → ADP [cytosol] + L-alanyl-L-glutamate [cytosol] + proton [cytosol] + hydrogenphosphate [cytosol] | several | - | - | -
ALAGLYtex: L-alanylglycine diffusion extracellular to periplasm | L-alanylglycine [extracellular space] ⇌ L-alanylglycine [periplasm] | several | - | - | -
ALAGLYabcpp: L-alanylglycine transport via ABC system, periplasmatic | L-alanylglycine [periplasm] + ATP [cytosol] + Water [cytosol] → ADP [cytosol] + L-alanylglycine [cytosol] + proton [cytosol] + hydrogenphosphate [cytosol] | several | - | - | -
ALAHIStex: L-alanyl-L-histidine diffusion extracellular to periplasm | L-alanyl-L-histidine [extracellular space] ⇌ L-alanyl-L-histidine [periplasm] | several | - | - | -
ALAHISabcpp: L-alanyl-L-histidine transport via ABC system, periplasmatic | L-alanyl-L-histidine [periplasm] + ATP [cytosol] + Water [cytosol] → ADP [cytosol] + L-alanyl-L-histidine [cytosol] + proton [cytosol] + hydrogenphosphate [cytosol] | several | - | - | -
ALALEUtex: L-alanyl-L-leucine diffusion extracellular to periplasm | L-alanyl-L-leucine [extracellular space] ⇌ L-alanyl-L-leucine [periplasm] | several | - | - | -
ALALEUabcpp: L-alanyl-L-leucine transport via ABC system, periplasmatic | L-alanyl-L-leucine [periplasm] + ATP [cytosol] + Water [cytosol] → ADP [cytosol] + L-alanyl-L-leucine [cytosol] + proton [cytosol] + hydrogenphosphate [cytosol] | several | - | - | -
ALATHRtex: L-alanyl-L-threonine diffusion extracellular to periplasm | L-alanyl-L-threonine [extracellular space] ⇌ L-alanyl-L-threonine [periplasm] | several | - | - | -
ALATHRabcpp: L-alanyl-L-threonine transport via ABC system, periplasmatic | L-alanyl-L-threonine [periplasm] + ATP [cytosol] + Water [cytosol] → ADP [cytosol] + L-alanyl-L-threonine [cytosol] + proton [cytosol] + hydrogenphosphate [cytosol] | several | - | - | -
ALA_Dtex: D-alanine diffusion extracellular to periplasm | D-alanine [extracellular space] ⇌ D-alanine [periplasm] | several | - | - | -
DALAt2rpp: D-Alanine Transport via Proton Symport, periplasmatic | D-alanine [periplasm] + proton [periplasm] ⇌ D-alanine [cytosol] + proton [cytosol] | several | - | - | -
ALA_Ltex: L-alanine diffusion extracellular to periplasm | L-alanine [extracellular space] ⇌ L-alanine [periplasm] | several | - | - | -
ALAPAT4tepp: Transport of Alanine via Pat4, periplasmatic | L-alanine [periplasm] ⇌ L-alanine [cytosol] | several | - | - | -
ALAt2pp: L-alanine transport in via proton symport, periplasmatic | L-alanine [periplasm] + proton [periplasm] → L-alanine [cytosol] + proton [cytosol] | several | - | - | -
ALPZ_4OH_GLCtex: 4-Hydroxyalprazolam Glucuronide diffusion extracellular to periplasm | 4-Hydroxyalprazolam Glucuronide [extracellular space] ⇌ 4-Hydroxyalprazolam Glucuronide [periplasm] | several | - | - | -
ALPZ_4OH_GLCt2pp: Glucuronate transport in via proton symport 4-Hydroxyalprazolam Glucuronide, periplasmatic | 4-Hydroxyalprazolam Glucuronide [periplasm] + proton [periplasm] → 4-Hydroxyalprazolam Glucuronide [cytosol] + proton [cytosol] | several | - | - | -
ALPZ_4OHtepp: beta-glucuronidase reaction product export 4-Hydroxyalprazolam, periplasmatic | 4-Hydroxyalprazolam [cytosol] → 4-Hydroxyalprazolam [periplasm] | several | - | - | -
ALPZ_4OHtex: 4-Hydroxyalprazolam diffusion extracellular to periplasm | 4-Hydroxyalprazolam [extracellular space] ⇌ 4-Hydroxyalprazolam [periplasm] | several | - | - | -
ALPZ_AOH_GLCtex: Alpha-Hydroxyalprazolam Glucuronide diffusion extracellular to periplasm | Alpha-Hydroxyalprazolam Glucuronide [extracellular space] ⇌ Alpha-Hydroxyalprazolam Glucuronide [periplasm] | several | - | - | -
ALPZ_AOH_GLCt2pp: Glucuronate transport in via proton symport Alpha-Hydroxyalprazolam Glucuronide, periplasmatic | Alpha-Hydroxyalprazolam Glucuronide [periplasm] + proton [periplasm] → Alpha-Hydroxyalprazolam Glucuronide [cytosol] + proton [cytosol] | several | - | - | -
ALPZ_AOHtepp: beta-glucuronidase reaction product export Alpha-Hydroxyalprazolam, periplasmatic | Alpha-Hydroxyalprazolam [cytosol] → Alpha-Hydroxyalprazolam [periplasm] | several | - | - | -
ALPZ_AOHtex: Alpha-Hydroxyalprazolam diffusion extracellular to periplasm | Alpha-Hydroxyalprazolam [extracellular space] ⇌ Alpha-Hydroxyalprazolam [periplasm] | several | - | - | -
AM14_GLCtex: Desmethylalfentanil Glucuronide (AM14 Glucuronide) diffusion extracellular to periplasm | Desmethylalfentanil Glucuronide (AM14 Glucuronide) [extracellular space] ⇌ Desmethylalfentanil Glucuronide (AM14 Glucuronide) [periplasm] | several | - | - | -
AM14_GLCt2pp: Glucuronate transport in via proton symport Desmethylalfentanil Glucuronide (AM14 Glucuronide), periplasmatic | Desmethylalfentanil Glucuronide (AM14 Glucuronide) [periplasm] + proton [periplasm] → Desmethylalfentanil Glucuronide (AM14 Glucuronide) [cytosol] + proton [cytosol] | several | - | - | -
AM14tepp: beta-glucuronidase reaction product export Desmethylalfentanil (AM14), periplasmatic | Desmethylalfentanil (AM14) [cytosol] → Desmethylalfentanil (AM14) [periplasm] | several | - | - | -
AM14tex: Desmethylalfentanil (AM14) diffusion extracellular to periplasm | Desmethylalfentanil (AM14) [extracellular space] ⇌ Desmethylalfentanil (AM14) [periplasm] | several | - | - | -
AM1CCStepp: beta-glucuronidase reaction product export AM1c (cyclosporine), periplasmatic | AM1c (cyclosporine) [cytosol] → AM1c (cyclosporine) [periplasm] | several | - | - | -
AM1CCStex: AM1c (cyclosporine) diffusion extracellular to periplasm | AM1c (cyclosporine) [extracellular space] ⇌ AM1c (cyclosporine) [periplasm] | several | - | - | -
AM1CGLCtex: AM1c-glucuronide (cyclosporine) diffusion extracellular to periplasm | AM1c-glucuronide (cyclosporine) [extracellular space] ⇌ AM1c-glucuronide (cyclosporine) [periplasm] | several | - | - | -
AM1CGLCt2pp: Glucuronate transport in via proton symport AM1c-glucuronide (cyclosporine), periplasmatic | AM1c-glucuronide (cyclosporine) [periplasm] + proton [periplasm] → AM1c-glucuronide (cyclosporine) [cytosol] + proton [cytosol] | several | - | - | -
AM5_GLCtex: N-(4-Hydroxyphenyl)Propanamide Glucuronide (AM5 Glucuronide) diffusion extracellular to periplasm | N-(4-Hydroxyphenyl)Propanamide Glucuronide (AM5 Glucuronide) [extracellular space] ⇌ N-(4-Hydroxyphenyl)Propanamide Glucuronide (AM5 Glucuronide) [periplasm] | several | - | - | -
AM5_GLCt2pp: Glucuronate transport in via proton symport N-(4-Hydroxyphenyl)Propanamide Glucuronide (AM5 Glucuronide), periplasmatic | N-(4-Hydroxyphenyl)Propanamide Glucuronide (AM5 Glucuronide) [periplasm] + proton [periplasm] → N-(4-Hydroxyphenyl)Propanamide Glucuronide (AM5 Glucuronide) [cytosol] + proton [cytosol] | several | - | - | -
AM5tepp: beta-glucuronidase reaction product export N-(4-Hydroxyphenyl)Propanamide (AM5), periplasmatic | N-(4-Hydroxyphenyl)Propanamide (AM5) [cytosol] → N-(4-Hydroxyphenyl)Propanamide (AM5) [periplasm] | several | - | - | -
AM5tex: N-(4-Hydroxyphenyl)Propanamide (AM5) diffusion extracellular to periplasm | N-(4-Hydroxyphenyl)Propanamide (AM5) [extracellular space] ⇌ N-(4-Hydroxyphenyl)Propanamide (AM5) [periplasm] | several | - | - | -
AM6_GLCtex: Desmethylnoralfentanil Glucuronide (AM6 Glucuronide) diffusion extracellular to periplasm | Desmethylnoralfentanil Glucuronide (AM6 Glucuronide) [extracellular space] ⇌ Desmethylnoralfentanil Glucuronide (AM6 Glucuronide) [periplasm] | several | - | - | -
AM6_GLCt2pp: Glucuronate transport in via proton symport Desmethylnoralfentanil Glucuronide (AM6 Glucuronide), periplasmatic | Desmethylnoralfentanil Glucuronide (AM6 Glucuronide) [periplasm] + proton [periplasm] → Desmethylnoralfentanil Glucuronide (AM6 Glucuronide) [cytosol] + proton [cytosol] | several | - | - | -
AM6tepp: beta-glucuronidase reaction product export Desmethylnoralfentanil (AM6), periplasmatic | Desmethylnoralfentanil (AM6) [cytosol] → Desmethylnoralfentanil (AM6) [periplasm] | several | - | - | -
AM6tex: Desmethylnoralfentanil (AM6) diffusion extracellular to periplasm | Desmethylnoralfentanil (AM6) [extracellular space] ⇌ Desmethylnoralfentanil (AM6) [periplasm] | several | - | - | -
AMIO_C_GLCtex: Carboxylamiodarone Glucuronide (M19) diffusion extracellular to periplasm | Carboxylamiodarone Glucuronide (M19) [extracellular space] ⇌ Carboxylamiodarone Glucuronide (M19) [periplasm] | several | - | - | -
AMIO_C_GLCt2pp: Glucuronate transport in via proton symport Carboxylamiodarone Glucuronide (M19), periplasmatic | Carboxylamiodarone Glucuronide (M19) [periplasm] + proton [periplasm] → Carboxylamiodarone Glucuronide (M19) [cytosol] + proton [cytosol] | several | - | - | -
AMIO_Ctepp: beta-glucuronidase reaction product export Carboxylamiodarone (M12), periplasmatic | Carboxylamiodarone (M12) [cytosol] → Carboxylamiodarone (M12) [periplasm] | several | - | - | -
AMIO_Ctex: Carboxylamiodarone (M12) diffusion extracellular to periplasm | Carboxylamiodarone (M12) [extracellular space] ⇌ Carboxylamiodarone (M12) [periplasm] | several | - | - | -
AMIO_GLCtex: Amiodarone Glucuronide (M16) diffusion extracellular to periplasm | Amiodarone Glucuronide (M16) [extracellular space] ⇌ Amiodarone Glucuronide (M16) [periplasm] | several | - | - | -
AMIO_GLCt2pp: Glucuronate transport in via proton symport Amiodarone Glucuronide (M16), periplasmatic | Amiodarone Glucuronide (M16) [periplasm] + proton [periplasm] → Amiodarone Glucuronide (M16) [cytosol] + proton [cytosol] | several | - | - | -
AMIOtepp: beta-glucuronidase reaction product export Amiodarone, periplasmatic | Amiodarone [cytosol] → Amiodarone [periplasm] | several | - | - | -
AMIOtex: Amiodarone diffusion extracellular to periplasm | Amiodarone [extracellular space] ⇌ Amiodarone [periplasm] | several | - | - | -
AMNTD_M6_GLCtex: Amantadine M6 Glucuronide diffusion extracellular to periplasm | Amantadine M6 Glucuronide [extracellular space] ⇌ Amantadine M6 Glucuronide [periplasm] | several | - | - | -
AMNTD_M6_GLCt2pp: Glucuronate transport in via proton symport Amantadine M6 Glucuronide, periplasmatic | Amantadine M6 Glucuronide [periplasm] + proton [periplasm] → Amantadine M6 Glucuronide [cytosol] + proton [cytosol] | several | - | - | -
AMNTD_M6tepp: beta-glucuronidase reaction product export Oxidation Product Of M3 M6, periplasmatic | Oxidation Product Of M3 M6 [cytosol] → Oxidation Product Of M3 M6 [periplasm] | several | - | - | -
AMNTD_M6tex: Oxidation Product Of M3 M6 diffusion extracellular to periplasm | Oxidation Product Of M3 M6 [extracellular space] ⇌ Oxidation Product Of M3 M6 [periplasm] | several | - | - | -
AMN_B_GLY_GLCtex: 4-Aminobenzoylglycine Glucuronide diffusion extracellular to periplasm | 4-Aminobenzoylglycine Glucuronide [extracellular space] ⇌ 4-Aminobenzoylglycine Glucuronide [periplasm] | several | - | - | -
AMN_B_GLY_GLCt2pp: Glucuronate transport in via proton symport 4-Aminobenzoylglycine Glucuronide, periplasmatic | 4-Aminobenzoylglycine Glucuronide [periplasm] + proton [periplasm] → 4-Aminobenzoylglycine Glucuronide [cytosol] + proton [cytosol] | several | - | - | -
AMN_B_GLYtepp: beta-glucuronidase reaction product export 4-Aminobenzoylglycine, periplasmatic | 4-Aminobenzoylglycine [cytosol] → 4-Aminobenzoylglycine [periplasm] | several | - | - | -
AMN_B_GLYtex: 4-Aminobenzoylglycine diffusion extracellular to periplasm | 4-Aminobenzoylglycine [extracellular space] ⇌ 4-Aminobenzoylglycine [periplasm] | several | - | - | -
ANZPtex: 7-Amino Nitrozepam diffusion extracellular to periplasm | 7-Amino Nitrozepam [extracellular space] ⇌ 7-Amino Nitrozepam [periplasm] | several | - | - | -
ARAB_Ltex: L-arabinose diffusion extracellular to periplasm | L-arabinose [extracellular space] ⇌ L-arabinose [periplasm] | several | - | - | -
ARBabcpp: L-arabinose transport via ABC system, periplasmatic | L-arabinose [periplasm] + ATP [cytosol] + Water [cytosol] → ADP [cytosol] + L-arabinose [cytosol] + proton [cytosol] + hydrogenphosphate [cytosol] | several | 3.6.3.17 | - | -
ARBTtex: Arbutin diffusion extracellular to periplasm | Arbutin [extracellular space] ⇌ Arbutin [periplasm] | several | - | - | -
ARBTptspp: arbutin transport via PEP:Pyr PTS, periplasmatic | Arbutin [periplasm] + Phosphoenolpyruvate [cytosol] → Arbutin 6-phosphate [cytosol] + Pyruvate [cytosol] | several | - | - | -
ARG_Ltex: L-arginine diffusion extracellular to periplasm | L-arginine [extracellular space] ⇌ L-arginine [periplasm] | several | - | - | -
ARGabcpp: L-arginine transport via ABC system, periplasmatic | L-arginine [periplasm] + ATP [cytosol] + Water [cytosol] → ADP [cytosol] + L-arginine [cytosol] + proton [cytosol] + hydrogenphosphate [cytosol] | several | 3.6.3.21 | - | -
r1667pp: Y+Lat2 Utilized Transport, periplasmatic | L-arginine [periplasm] + Ornithine [cytosol] ⇌ L-arginine [cytosol] + Ornithine [periplasm] | several | - | - | -
ORNtex: Ornithine diffusion extracellular to periplasm | Ornithine [extracellular space] ⇌ Ornithine [periplasm] | several | - | - | -
ASO3tex: arsenite diffusion extracellular to periplasm | arsenite [extracellular space] ⇌ arsenite [periplasm] | several | - | - | -
ASO3tpp: arsenite transport via diffusion, periplasmatic | arsenite [periplasm] ⇌ arsenite [cytosol] | several | - | - | -
ASO4tex: arsenate diffusion extracellular to periplasm | arsenate [extracellular space] ⇌ arsenate [periplasm] | several | - | - | -
ASO4tpp: Arsenate transport via permease, periplasmatic | arsenate [periplasm] ⇌ arsenate [cytosol] | several | - | - | -
ASP_Ltex: L-aspartate diffusion extracellular to periplasm | L-aspartate [extracellular space] ⇌ L-aspartate [periplasm] | several | - | - | -
ASPabcpp: L-aspartate transport via ABC system, periplasmatic | L-aspartate [periplasm] + ATP [cytosol] + Water [cytosol] → ADP [cytosol] + L-aspartate [cytosol] + proton [cytosol] + hydrogenphosphate [cytosol] | several | 3.6.3.21 | - | -
ASPt2_2pp: Aspartate transport via proton symport (2 H), periplasmatic | L-aspartate [periplasm] + 2 proton [periplasm] ⇌ L-aspartate [cytosol] + 2 proton [cytosol] | several | - | - | -
ASPt2_3pp: L-asparate transport via proton symport (3 H), periplasmatic | L-aspartate [periplasm] + 3 proton [periplasm] → L-aspartate [cytosol] + 3 proton [cytosol] | several | - | - | -
ATVACIDtepp: beta-glucuronidase reaction product export atorvastatin-acid, periplasmatic | atorvastatin-acid [cytosol] → atorvastatin-acid [periplasm] | several | - | - | -
ATVACIDtex: atorvastatin-acid diffusion extracellular to periplasm | atorvastatin-acid [extracellular space] ⇌ atorvastatin-acid [periplasm] | several | - | - | -
ATVACYLGLUCtex: atorvastatin-acyl-glucuronide / G2 diffusion extracellular to periplasm | atorvastatin-acyl-glucuronide / G2 [extracellular space] ⇌ atorvastatin-acyl-glucuronide / G2 [periplasm] | several | - | - | -
ATVACYLGLUCt2pp: Glucuronate transport in via proton symport atorvastatin-acyl-glucuronide / G2, periplasmatic | atorvastatin-acyl-glucuronide / G2 [periplasm] + proton [periplasm] → atorvastatin-acyl-glucuronide / G2 [cytosol] + proton [cytosol] | several | - | - | -
ATVETHGLUCtex: atorvastatin-ether-glucuronide -G1 diffusion extracellular to periplasm | atorvastatin-ether-glucuronide -G1 [extracellular space] ⇌ atorvastatin-ether-glucuronide -G1 [periplasm] | several | - | - | -
ATVETHGLUCt2pp: Glucuronate transport in via proton symport atorvastatin-ether-glucuronide -G1, periplasmatic | atorvastatin-ether-glucuronide -G1 [periplasm] + proton [periplasm] → atorvastatin-ether-glucuronide -G1 [cytosol] + proton [cytosol] | several | - | - | -
ATVLACGLUCtex: atorvastatin-lactone-ether-glucuronide / G3 diffusion extracellular to periplasm | atorvastatin-lactone-ether-glucuronide / G3 [extracellular space] ⇌ atorvastatin-lactone-ether-glucuronide / G3 [periplasm] | several | - | - | -
ATVLACGLUCt2pp: Glucuronate transport in via proton symport atorvastatin-lactone-ether-glucuronide / G3, periplasmatic | atorvastatin-lactone-ether-glucuronide / G3 [periplasm] + proton [periplasm] → atorvastatin-lactone-ether-glucuronide / G3 [cytosol] + proton [cytosol] | several | - | - | -
ATVLACtepp: beta-glucuronidase reaction product export atorvastatin-lactone, periplasmatic | atorvastatin-lactone [cytosol] → atorvastatin-lactone [periplasm] | several | - | - | -
ATVLACtex: atorvastatin-lactone diffusion extracellular to periplasm | atorvastatin-lactone [extracellular space] ⇌ atorvastatin-lactone [periplasm] | several | - | - | -
BHPM_GLCtex: Bis-(P-Hydroxy-Phenyl)-Pyridyl-2-Methane Glucuronide diffusion extracellular to periplasm | Bis-(P-Hydroxy-Phenyl)-Pyridyl-2-Methane Glucuronide [extracellular space] ⇌ Bis-(P-Hydroxy-Phenyl)-Pyridyl-2-Methane Glucuronide [periplasm] | several | - | - | -
BHPM_GLCt2pp: Glucuronate transport in via proton symport Bis-(P-Hydroxy-Phenyl)-Pyridyl-2-Methane Glucuronide, periplasmatic | Bis-(P-Hydroxy-Phenyl)-Pyridyl-2-Methane Glucuronide [periplasm] + proton [periplasm] → Bis-(P-Hydroxy-Phenyl)-Pyridyl-2-Methane Glucuronide [cytosol] + proton [cytosol] | several | - | - | -
BHPMtepp: beta-glucuronidase reaction product export (Bis-(P-Hydroxyphenyl)-Pyridyl-2-Methane, periplasmatic | (Bis-(P-Hydroxyphenyl)-Pyridyl-2-Methane [cytosol] → (Bis-(P-Hydroxyphenyl)-Pyridyl-2-Methane [periplasm] | several | - | - | -
BHPMtex: (Bis-(P-Hydroxyphenyl)-Pyridyl-2-Methane diffusion extracellular to periplasm | (Bis-(P-Hydroxyphenyl)-Pyridyl-2-Methane [extracellular space] ⇌ (Bis-(P-Hydroxyphenyl)-Pyridyl-2-Methane [periplasm] | several | - | - | -
BILR_355tepp: beta-glucuronidase reaction product export BILR 355, periplasmatic | BILR 355 [cytosol] → BILR 355 [periplasm] | several | - | - | -
BILR_355tex: BILR 355 diffusion extracellular to periplasm | BILR 355 [extracellular space] ⇌ BILR 355 [periplasm] | several | - | - | -
BILR_M10tex: BILR M10 diffusion extracellular to periplasm | BILR M10 [extracellular space] ⇌ BILR M10 [periplasm] | several | - | - | -
BILR_M10t2pp: Glucuronate transport in via proton symport BILR M10, periplasmatic | BILR M10 [periplasm] + proton [periplasm] → BILR M10 [cytosol] + proton [cytosol] | several | - | - | -
BILR_M12tex: BILR M12 diffusion extracellular to periplasm | BILR M12 [extracellular space] ⇌ BILR M12 [periplasm] | several | - | - | -
BILR_M12t2pp: Glucuronate transport in via proton symport BILR M12, periplasmatic | BILR M12 [periplasm] + proton [periplasm] → BILR M12 [cytosol] + proton [cytosol] | several | - | - | -
BILR_M14tepp: beta-glucuronidase reaction product export BILR M14, periplasmatic | BILR M14 [cytosol] → BILR M14 [periplasm] | several | - | - | -
BILR_M14tex: BILR M14 diffusion extracellular to periplasm | BILR M14 [extracellular space] ⇌ BILR M14 [periplasm] | several | - | - | -
BILR_M15tex: BILR M15 diffusion extracellular to periplasm | BILR M15 [extracellular space] ⇌ BILR M15 [periplasm] | several | - | - | -
BILR_M15t2pp: Glucuronate transport in via proton symport BILR M15, periplasmatic | BILR M15 [periplasm] + proton [periplasm] → BILR M15 [cytosol] + proton [cytosol] | several | - | - | -
BILR_M16tex: BILR M16 diffusion extracellular to periplasm | BILR M16 [extracellular space] ⇌ BILR M16 [periplasm] | several | - | - | -
BILR_M16t2pp: Glucuronate transport in via proton symport BILR M16, periplasmatic | BILR M16 [periplasm] + proton [periplasm] → BILR M16 [cytosol] + proton [cytosol] | several | - | - | -
BILR_M7tepp: beta-glucuronidase reaction product export BILR M7, periplasmatic | BILR M7 [cytosol] → BILR M7 [periplasm] | several | - | - | -
BILR_M7tex: BILR M7 diffusion extracellular to periplasm | BILR M7 [extracellular space] ⇌ BILR M7 [periplasm] | several | - | - | -
BSN_GLCtex: Bosentan Glucuronide diffusion extracellular to periplasm | Bosentan Glucuronide [extracellular space] ⇌ Bosentan Glucuronide [periplasm] | several | - | - | -
BSN_GLCt2pp: Glucuronate transport in via proton symport Bosentan Glucuronide, periplasmatic | Bosentan Glucuronide [periplasm] + proton [periplasm] → Bosentan Glucuronide [cytosol] + proton [cytosol] | several | - | - | -
BSNtepp: beta-glucuronidase reaction product export Bosentan, periplasmatic | Bosentan [cytosol] → Bosentan [periplasm] | several | - | - | -
BSNtex: Bosentan diffusion extracellular to periplasm | Bosentan [extracellular space] ⇌ Bosentan [periplasm] | several | - | - | -
BTNtex: Biotin diffusion extracellular to periplasm | Biotin [extracellular space] ⇌ Biotin [periplasm] | several | - | - | -
BTNT5rpp: Biotin uptake via permease (reversible), periplasmatic | Biotin [periplasm] ⇌ Biotin [cytosol] | several | - | - | -
BZAMt2rpp: Benzamide transport via proton symport, periplasm | Benzamide [periplasm] + proton [periplasm] ⇌ Benzamide [cytosol] + proton [cytosol] | several | - | - | -
BZ_GLCtex: Benzoic Acid Glucuronide diffusion extracellular to periplasm | Benzoic Acid Glucuronide [extracellular space] ⇌ Benzoic Acid Glucuronide [periplasm] | several | - | - | -
BZ_GLCt2pp: Glucuronate transport in via proton symport Benzoic Acid Glucuronide, periplasmatic | Benzoic Acid Glucuronide [periplasm] + proton [periplasm] → Benzoic Acid Glucuronide [cytosol] + proton [cytosol] | several | - | - | -
BZtepp: beta-glucuronidase reaction product export Benzoate, periplasmatic | benzoate [cytosol] → benzoate [periplasm] | several | - | - | -
BZtex: benzoate diffusion extracellular to periplasm | benzoate [extracellular space] ⇌ benzoate [periplasm] | several | - | - | -
CA2tex: calcium(2+) diffusion extracellular to periplasm | calcium(2+) [extracellular space] ⇌ calcium(2+) [periplasm] | several | 3.6.3.8 | - | -
CAt4ipp: Calcium transport via proton antiport, irreversible, periplasmatic | calcium(2+) [periplasm] + proton [cytosol] → calcium(2+) [cytosol] + proton [periplasm] | several | - | - | -
CARIBUPGLU_Stex: S-carboxy ibuprofen glucuronide diffusion extracellular to periplasm | S-carboxy ibuprofen glucuronide [extracellular space] ⇌ S-carboxy ibuprofen glucuronide [periplasm] | several | - | - | -
CARIBUPGLU_St2pp: Glucuronate transport in via proton symport (in),S-carboxy ibuprofen glucuronide, periplasmatic | S-carboxy ibuprofen glucuronide [periplasm] + proton [periplasm] → S-carboxy ibuprofen glucuronide [cytosol] + proton [cytosol] | several | - | - | -
CARIBUP_Stepp: beta-glucuronidase reaction product export,S-carboxy ibuprofen, periplasmatic | S-carboxy ibuprofen [cytosol] → S-carboxy ibuprofen [periplasm] | several | - | - | -
CARIBUP_Stex: S-carboxy ibuprofen diffusion extracellular to periplasm | S-carboxy ibuprofen [extracellular space] ⇌ S-carboxy ibuprofen [periplasm] | several | - | - | -
CBL1tex: Cob(I)alamin diffusion extracellular to periplasm | Cob(I)alamin [extracellular space] ⇌ Cob(I)alamin [periplasm] | several | - | - | -
CBL1abcpp: Cob(1)alamin transport via ABC system, periplasmatic | ATP [cytosol] + Cob(I)alamin [periplasm] + Water [cytosol] → ADP [cytosol] + Cob(I)alamin [cytosol] + proton [cytosol] + hydrogenphosphate [cytosol] | several | 3.6.3.33 | - | -
CBL2tex: Cob(II)alamin diffusion extracellular to periplasm | Cob(II)alamin [extracellular space] ⇌ Cob(II)alamin [periplasm] | several | - | - | -
CBL2abcpp: Cob(II)alamin transport via ABC system, periplasmatic | ATP [cytosol] + Cob(II)alamin [periplasm] + Water [cytosol] → ADP [cytosol] + Cob(II)alamin [cytosol] + proton [cytosol] + hydrogenphosphate [cytosol] | several | - | - | -
CBZ_GLCtex: Carbamazepine Glucuronide diffusion extracellular to periplasm | Carbamazepine Glucuronide [extracellular space] ⇌ Carbamazepine Glucuronide [periplasm] | several | - | - | -
CBZ_GLCt2pp: Glucuronate transport in via proton symport Carbamazepine Glucuronide, periplasmatic | Carbamazepine Glucuronide [periplasm] + proton [periplasm] → Carbamazepine Glucuronide [cytosol] + proton [cytosol] | several | - | - | -
CBZtepp: beta-glucuronidase reaction product export Carbamazepine, periplasmatic | Carbamazepine [cytosol] → Carbamazepine [periplasm] | several | - | - | -
CBZtex: Carbamazepine diffusion extracellular to periplasm | Carbamazepine [extracellular space] ⇌ Carbamazepine [periplasm] | several | - | - | -
CD2abc1pp: cadmium transport out via ABC system, periplasmatic | ATP [cytosol] + Cadmium [cytosol] + Water [cytosol] → ADP [cytosol] + Cadmium [periplasm] + proton [cytosol] + hydrogenphosphate [cytosol] | several | - | - | -
CD2tex: Cadmium diffusion extracellular to periplasm | Cadmium [extracellular space] ⇌ Cadmium [periplasm] | several | - | - | -
CD6168_GLCtex: CD6168 Glucuronide diffusion extracellular to periplasm | CD6168 Glucuronide [extracellular space] ⇌ CD6168 Glucuronide [periplasm] | several | - | - | -
CD6168_GLCt2pp: Glucuronate transport in via proton symport CD6168 Glucuronide, periplasmatic | CD6168 Glucuronide [periplasm] + proton [periplasm] → CD6168 Glucuronide [cytosol] + proton [cytosol] | several | - | - | -
CD6168tepp: beta-glucuronidase reaction product export CD6168, periplasmatic | CD6168 [cytosol] → CD6168 [periplasm] | several | - | - | -
CD6168tex: CD6168 diffusion extracellular to periplasm | CD6168 [extracellular space] ⇌ CD6168 [periplasm] | several | - | - | -
CGLYtex: L-cysteinylglycine diffusion extracellular to periplasm | L-cysteinylglycine [extracellular space] ⇌ L-cysteinylglycine [periplasm] | several | - | - | -
CGLYabcpp: L-cysteinylglycine transport via ABC system, periplasmatic | ATP [cytosol] + L-cysteinylglycine [periplasm] + Water [cytosol] → ADP [cytosol] + L-cysteinylglycine [cytosol] + proton [cytosol] + hydrogenphosphate [cytosol] | several | - | - | -
CHLPHNCL_GLCtex: Chloramphenicol 3-Glucuronide diffusion extracellular to periplasm | Chloramphenicol 3-Glucuronide [extracellular space] ⇌ Chloramphenicol 3-Glucuronide [periplasm] | several | - | - | -
CHLPHNCL_GLCt2pp: Glucuronate transport in via proton symport Chloramphenicol 3-Glucuronide, periplasmatic | Chloramphenicol 3-Glucuronide [periplasm] + proton [periplasm] → Chloramphenicol 3-Glucuronide [cytosol] + proton [cytosol] | several | - | - | -
CHLPHNCLtepp: beta-glucuronidase reaction product export Chloramphenicol, periplasmatic | Chloramphenicol [cytosol] → Chloramphenicol [periplasm] | several | - | - | -
CHLPHNCLtex: Chloramphenicol diffusion extracellular to periplasm | Chloramphenicol [extracellular space] ⇌ Chloramphenicol [periplasm] | several | - | - | -
CHOLtex: Choline diffusion extracellular to periplasm | Choline [extracellular space] ⇌ Choline [periplasm] | several | - | - | -
CHLt2rpp: choline transport via proton symport, reversible, periplasmatic | Choline [periplasm] + proton [periplasm] ⇌ Choline [cytosol] + proton [cytosol] | several | - | - | -
CLCXB_C_GLCtex: Carboxycelecoxib Glucuronide diffusion extracellular to periplasm | Carboxycelecoxib Glucuronide [extracellular space] ⇌ Carboxycelecoxib Glucuronide [periplasm] | several | - | - | -
CLCXB_C_GLCt2pp: Glucuronate transport in via proton symport Carboxycelecoxib Glucuronide, periplasmatic | Carboxycelecoxib Glucuronide [periplasm] + proton [periplasm] → Carboxycelecoxib Glucuronide [cytosol] + proton [cytosol] | several | - | - | -
CLCXB_Ctepp: beta-glucuronidase reaction product export Carboxycelecoxib, periplasmatic | Carboxycelecoxib [cytosol] → Carboxycelecoxib [periplasm] | several | - | - | -
CLCXB_Ctex: Carboxycelecoxib diffusion extracellular to periplasm | Carboxycelecoxib [extracellular space] ⇌ Carboxycelecoxib [periplasm] | several | - | - | -
CLCXB_GLCtex: Celecoxib Glucuronide diffusion extracellular to periplasm | Celecoxib Glucuronide [extracellular space] ⇌ Celecoxib Glucuronide [periplasm] | several | - | - | -
CLCXB_GLCt2pp: Glucuronate transport in via proton symport Celecoxib Glucuronide, periplasmatic | Celecoxib Glucuronide [periplasm] + proton [periplasm] → Celecoxib Glucuronide [cytosol] + proton [cytosol] | several | - | - | -
CLCXBtepp: beta-glucuronidase reaction product export Celecoxib, periplasmatic | Celecoxib [cytosol] → Celecoxib [periplasm] | several | - | - | -
CLCXBtex: Celecoxib diffusion extracellular to periplasm | Celecoxib [extracellular space] ⇌ Celecoxib [periplasm] | several | - | - | -
CLOBI_Ctepp: beta-glucuronidase reaction product export Clopidogrel Carboxylic Acid, periplasmatic | Clopidogrel Carboxylic Acid [cytosol] → Clopidogrel Carboxylic Acid [periplasm] | several | - | - | -
CLOBI_Ctex: Clopidogrel Carboxylic Acid diffusion extracellular to periplasm | Clopidogrel Carboxylic Acid [extracellular space] ⇌ Clopidogrel Carboxylic Acid [periplasm] | several | - | - | -
CLOBI_GLCtex: Clopidogrel Acyl-Beta-D-Glucuronide diffusion extracellular to periplasm | Clopidogrel Acyl-Beta-D-Glucuronide [extracellular space] ⇌ Clopidogrel Acyl-Beta-D-Glucuronide [periplasm] | several | - | - | -
CLOBI_GLCt2pp: Glucuronate transport in via proton symport Clopidogrel Acyl-Beta-D-Glucuronide, periplasmatic | Clopidogrel Acyl-Beta-D-Glucuronide [periplasm] + proton [periplasm] → Clopidogrel Acyl-Beta-D-Glucuronide [cytosol] + proton [cytosol] | several | - | - | -
CLtex: Chloride diffusion extracellular to periplasm | Chloride [extracellular space] ⇌ Chloride [periplasm] | several | - | - | -
r2137pp: Major Facilitator(MFS) TCDB:2.A.1.14.6, periplasmatic | Chloride [periplasm] ⇌ Chloride [cytosol] | several | - | - | -
CO2tex: carbon dioxide diffusion extracellular to periplasm | Carbon dioxide [extracellular space] ⇌ Carbon dioxide [periplasm] | several | - | - | -
CO2tpp: CO2 Transporter via Diffusion, periplasmatic | Carbon dioxide [periplasm] ⇌ Carbon dioxide [cytosol] | several | - | - | -
COBALT2tex: Co2+ diffusion extracellular to periplasm | Co2+ [extracellular space] ⇌ Co2+ [periplasm] | several | - | - | -
COBALTt5pp: cobalt transport in/out via permease (no H+), periplasmatic | Co2+ [cytosol] ⇌ Co2+ [periplasm] | several | - | - | -
CRVSM1tepp: beta-glucuronidase reaction product export cerivastatin-M1, periplasmatic | cerivastatin-M1 [cytosol] → cerivastatin-M1 [periplasm] | several | - | - | -
CRVSM1tex: cerivastatin-M1 diffusion extracellular to periplasm | cerivastatin-M1 [extracellular space] ⇌ cerivastatin-M1 [periplasm] | several | - | - | -
CRVSM23tepp: beta-glucuronidase reaction product export cerivastatin-M23, periplasmatic | cerivastatin-M23 [cytosol] → cerivastatin-M23 [periplasm] | several | - | - | -
CRVSM23tex: cerivastatin-M23 diffusion extracellular to periplasm | cerivastatin-M23 [extracellular space] ⇌ cerivastatin-M23 [periplasm] | several | - | - | -
CU2tex: Cu2+ diffusion extracellular to periplasm | Cu2+ [extracellular space] ⇌ Cu2+ [periplasm] | several | - | - | -
Cuabcpp: Copper transport via ABC system, periplasmatic | ATP [cytosol] + Cu2+ [periplasm] + Water [cytosol] → ADP [cytosol] + Cu2+ [cytosol] + proton [cytosol] + hydrogenphosphate [cytosol] | several | - | - | -
Cut1pp: Copper export via ATPase, periplasmatic | ATP [cytosol] + Cu2+ [cytosol] + Water [cytosol] → ADP [cytosol] + Cu2+ [periplasm] + proton [cytosol] + hydrogenphosphate [cytosol] | several | - | - | -
CVM1GLUCtex: cerivastatin-M1-glucuronide diffusion extracellular to periplasm | cerivastatin-M1-glucuronide [extracellular space] ⇌ cerivastatin-M1-glucuronide [periplasm] | several | - | - | -
CVM1GLUCt2pp: Glucuronate transport in via proton symport cerivastatin-M1-glucuronide, periplasmatic | cerivastatin-M1-glucuronide [periplasm] + proton [periplasm] → cerivastatin-M1-glucuronide [cytosol] + proton [cytosol] | several | - | - | -
CVM23GLUCtex: cerivastatin-M23-glucuronide diffusion extracellular to periplasm | cerivastatin-M23-glucuronide [extracellular space] ⇌ cerivastatin-M23-glucuronide [periplasm] | several | - | - | -